# Sphingolipid metabolism - Halomonas sp. TD01
KEGG pathway hbp00600
Organism: Halomonas sp. TD01 (Prokaryotes > Bacteria > other Gammaproteobacteria > Halomonas)
The steps and any description are KEGG's general ones. This genome's genes are matched to them by orthology.
Class: Metabolism > Lipid metabolism

[Reactions]
* Gangliotriaosylceramide-II3 sulfate => Lactosylceramide sulfate. Gangliotriaosylceramide-II3 sulfate + H2O <=> Lactosylceramide sulfate + N-Acetyl-D-galactosamine (R12963, EC 3.2.1.52). Catalysed by hexosaminidase: HPTD01_73.
* Globoside => alpha-D-Galactosyl-(1->4)-beta-D-galactosyl-(1->4)-beta-D-glucosyl-(1<->1)-ceramide. alpha-D-Galactosyl-(1->4)-beta-D-galactosyl-(1->4)-beta-D-glucosyl-(1<->1)-ceramide + N-Acetyl-D-galactosamine <=> Globoside + H2O (R04184, EC 3.2.1.52). Catalysed by hexosaminidase: HPTD01_73.
* N-Acetyl-D-galactosaminyl-(N-acetylneuraminyl)-D-galactosyl-D-glucosylceramide => GM3. N-Acetyl-D-galactosaminyl-(N-acetylneuraminyl)-D-galactosyl-D-glucosylceramide + H2O <=> GM3 + N-Acetyl-D-galactosamine (R04586, EC 3.2.1.52). Catalysed by hexosaminidase: HPTD01_73.
* GA2 => Lactosylceramide. GA2 + H2O <=> Lactosylceramide + N-Acetyl-D-galactosamine (R03492, EC 3.2.1.52). Catalysed by hexosaminidase: HPTD01_73.
